modelseedpy_model_04 (C-CoMP-STC/GEM-mit1002): Thiamine metabolism
Organism: an organism or community that the file does not name
7 reactions and 4 genes.
The model file names no subsystems; reactions are grouped by the subsystem or pathway that their identifiers have in BiGG, VMH, KEGG or MetaCyc, so a group may be only a fragment of its pathway.

- ATP + Toxopyrimidine → ADP + H+ + 4-Amino-5-phosphomethyl-2-methylpyrimidine in the cytosol. ATP:4-amino-5-hydroxymethyl-2-methylpyrimidine 5-phosphotransferase (EC 2.7.1.49), encoded by 91.
- ATP + H+ + 4-Amino-5-phosphomethyl-2-methylpyrimidine → ADP + 4-Amino-2-methyl-5-diphosphomethylpyrimidine in the cytosol. ATP:4-amino-2-methyl-5-phosphomethylpyrimidine phosphotransferase (EC 2.7.4.7), encoded by 91.
- 4-Methyl-5--2-phosphoethyl-thiazole + 4-Amino-2-methyl-5-diphosphomethylpyrimidine → PPi + Thiamine phosphate in the cytosol. 2-methyl-4-amino-5-hydroxymethylpyrimidine-diphosphate:4-methyl-5-(2-phosphoethyl)-thiazole 2-methyl-4-aminopyridine-5-methenyltransferase (EC 2.5.1.3), encoded by 91.
- ATP + H+ + Thiamine phosphate → ADP + TPP in the cytosol. ATP:thiamin-phosphate phosphotransferase (EC 2.7.4.16), encoded by 2605.
- 2 H+ + 4-Amino-2-methyl-5-diphosphomethylpyrimidine + 2-(2-Carboxy-4-methylthiazol-5-yl)ethyl phosphate → CO2 + PPi + Thiamine phosphate in the cytosol. thiamine-phosphate diphosphorylase (EC 2.5.1.3), encoded by 91.
- S-Adenosyl-L-methionine + AIR ⇌ Formate + L-Methionine + H+ + CO + 4-Amino-5-phosphomethyl-2-methylpyrimidine + 5'-Deoxyadenosine in the cytosol. thiC (gene name) (EC 4.1.99.17), encoded by 92.
- Pyruvate + H+ + Glyceraldehyde3-phosphate → CO2 + 1-deoxy-D-xylulose5-phosphate in the cytosol. 1-Deoxy-D-xylulose-5-phosphate pyruvate-lyase (carboxylating) (EC 2.2.1.7), encoded by 2603.